SRR9206254.asm1 (Gibbons-Lab/2021_microbiome_course_data): Nucleotide Salvage Pathway
Organism: an organism or community that the file does not name
127 reactions and 86 genes.
The model file names no subsystems; reactions are grouped by the subsystem or pathway that their identifiers have in BiGG, VMH, KEGG or MetaCyc, so a group may be only a fragment of its pathway.

1. 3'-nucleotidase (UMP) (periplasm), EC 3.1.3.6
   3 UMP + H2O => Phosphate + Uridine  (periplasm)
   Genes: k141_592_52

2. 3'-nucleotidase (CMP) (periplasm), EC 3.1.3.6
   3 CMP + H2O => Cytidine + Phosphate  (periplasm)
   Genes: k141_551_8 or k141_592_52

3. 3'-nucleotidase (AMP) (periplasm), EC 3.1.3.6
   3 AMP + H2O => Adenosine + Phosphate  (periplasm)
   Genes: k141_551_8 or k141_592_52

4. 3'-nucleotidase (GMP) (periplasm), EC 3.1.3.6
   Guanosine 3 phosphate + H2O => Guanosine + Phosphate  (periplasm)
   Genes: k141_592_52

5. Adenylate kinase, EC 2.7.4.3
   AMP + ATP <=> 2 ADP  (cytosol)
   Genes: k141_779_13 or k141_919_31

6. Adentylate kinase (GTP), EC 2.7.4.10, 2.7.4.4
   AMP + GTP <=> ADP + GDP  (cytosol)
   Genes: k141_139_3 or k141_779_13 or k141_919_31

7. Adenylate cyclase, EC 4.6.1.1
   ATP => CAMP + Diphosphate  (cytosol)
   Genes: k141_874_1

8. 3',5'-cyclic-nucleotide phosphodiesterase, EC 3.1.4.17, 3.1.4.53
   CAMP + H2O => AMP + H+  (cytosol)
   Genes: k141_141_2 or k141_687_24

9. ADPribose diphosphatase, EC 3.6.1.13
   ADPribose + H2O => AMP + 2 H+ + Alpha-D-Ribose 5-phosphate  (cytosol)
   Genes: k141_216_5 or k141_533_98

10. AMP nucleosidase, EC 3.2.2.4
   AMP + H2O => Adenine + Alpha-D-Ribose 5-phosphate  (cytosol)
   Genes: k141_354_9

11. Adenine deaminase, EC 3.5.4.2
   Adenine + H2O + H+ => Hypoxanthine + Ammonium  (cytosol)
   Genes: k141_256_1 or k141_306_1

12. Hypoxanthine phosphoribosyltransferase (Hypoxanthine), EC 2.4.2.8
   Hypoxanthine + 5-Phospho-alpha-D-ribose 1-diphosphate => IMP + Diphosphate  (cytosol)
   Genes: k141_194_3 or k141_590_5

13. 5'-nucleotidase (IMP), EC 3.1.3.5, 3.1.3.99
   H2O + IMP => Inosine + Phosphate  (cytosol)
   Genes: k141_551_8

14. Inosine hydrolase, EC 3.2.2.1, 3.2.2.2, 3.2.2.8
   H2O + Inosine => Hypoxanthine + D-Ribose  (cytosol)
   Genes: k141_652_3

15. Purine-nucleoside phosphorylase (Inosine), EC 2.4.2.1, 2.4.2.15
   Inosine + Phosphate <=> Hypoxanthine + Alpha-D-Ribose 1-phosphate  (cytosol)
   Genes: k141_647_48 or k141_897_2 or k141_897_3

16. Purine-nucleoside phosphorylase (Deoxyinosine), EC 2.4.2.1, 2.4.2.4
   Deoxyinosine + Phosphate <=> 2-Deoxy-D-ribose 1-phosphate + Hypoxanthine  (cytosol)
   Genes: k141_647_48 or k141_897_2 or k141_897_3

17. Deoxyuridine phosphorylase, EC 2.4.2.1, 2.4.2.2, 2.4.2.3, 2.4.2.4
   Deoxyuridine + Phosphate <=> 2-Deoxy-D-ribose 1-phosphate + Uracil  (cytosol)
   Genes: k141_647_48 or k141_897_11 or k141_897_2 or k141_897_3

18. Purine-nucleoside phosphorylase (Deoxyadenosine), EC 2.4.2.1
   Deoxyadenosine + Phosphate <=> 2-Deoxy-D-ribose 1-phosphate + Adenine  (cytosol)
   Genes: k141_647_48 or k141_897_2 or k141_897_3

19. Purine-nucleoside phosphorylase (Deoxyguanosine), EC 2.4.2.1, 2.4.2.4
   Deoxyguanosine + Phosphate <=> 2-Deoxy-D-ribose 1-phosphate + Guanine  (cytosol)
   Genes: k141_647_48 or k141_897_2 or k141_897_3

20. Thymidine phosphorylase, EC 2.4.2.2, 2.4.2.4
   Phosphate + Thymidine <=> 2-Deoxy-D-ribose 1-phosphate + Thymine  (cytosol)
   Genes: k141_647_48 or k141_897_11

21. Guanine deaminase, EC 3.5.4.3
   Guanine + H2O + H+ => Ammonium + Xanthine  (cytosol)
   Genes: k141_920_10

22. Purine-nucleoside phosphorylase (Xanthosine), EC 2.4.2.-, 2.4.2.1
   Phosphate + Xanthosine <=> Alpha-D-Ribose 1-phosphate + Xanthine  (cytosol)
   Genes: k141_647_48 or k141_897_2 or k141_897_3

23. Purine-nucleoside phosphorylase (Adenosine), EC 2.4.2.1
   Adenosine + Phosphate <=> Adenine + Alpha-D-Ribose 1-phosphate  (cytosol)
   Genes: k141_647_48 or k141_897_2 or k141_897_3

24. Adenine phosphoribosyltransferase, EC 2.4.2.7, 2.4.2.8
   Adenine + 5-Phospho-alpha-D-ribose 1-diphosphate => AMP + Diphosphate  (cytosol)
   Genes: k141_161_3 or k141_483_47 or k141_590_5 or k141_609_6 or k141_716_1 or k141_717_4

25. Purine-nucleoside phosphorylase (Guanosine), EC 2.4.2.1, 2.4.2.15
   Guanosine + Phosphate <=> Guanine + Alpha-D-Ribose 1-phosphate  (cytosol)
   Genes: k141_647_48 or k141_897_2 or k141_897_3

26. Guanine phosphoribosyltransferase, EC 2.4.2.22, 2.4.2.7, 2.4.2.8
   Guanine + 5-Phospho-alpha-D-ribose 1-diphosphate => GMP + Diphosphate  (cytosol)
   Genes: k141_161_3 or k141_194_3 or k141_590_5 or k141_609_6 or k141_717_4

27. Guanylate kinase (GMP:ATP), EC 2.7.4.8
   ATP + GMP <=> ADP + GDP  (cytosol)
   Genes: k141_139_3 or k141_310_37

28. 5'-nucleotidase (GMP), EC 3.1.3.5
   GMP + H2O => Guanosine + Phosphate  (cytosol)
   Genes: k141_551_8 or k141_647_3

29. Pyrimidine-nucleoside phosphorylase (uracil), EC 2.4.2.2, 2.4.2.3
   Phosphate + Uridine <=> Alpha-D-Ribose 1-phosphate + Uracil  (cytosol)
   Genes: k141_897_11 or k141_897_2

30. Dihydrouracil dehydrogenase (NAD), EC 1.3.1.1
   5,6-dihydrouracil + NAD+ <=> H+ + NADH + Uracil  (cytosol)
   Genes: k141_676_9

31. Uracil phosphoribosyltransferase, EC 2.4.2.9
   5-Phospho-alpha-D-ribose 1-diphosphate + Uracil => Diphosphate + UMP  (cytosol)
   Genes: k141_92_2

32. 5'-nucleotidase (UMP), EC 3.1.3.5
   H2O + UMP => Phosphate + Uridine  (cytosol)
   Genes: k141_551_8 or k141_647_3

33. Uridine kinase  ATPUridine, EC 2.7.1.213, 2.7.1.48
   ATP + Uridine => ADP + H+ + UMP  (cytosol)
   Genes: k141_127_1 or k141_128_20 or k141_645_30

34. UMP kinase, EC 2.7.4.14, 2.7.4.22, 2.7.4.4
   ATP + UMP <=> ADP + UDP  (cytosol)
   Genes: k141_320_85 or k141_676_7 or k141_757_2 or k141_825_2 or k141_910_53 or k141_919_31 or (k141_757_2 and k141_825_2)

35. Uridine kinase (GTP:Uridine), EC 2.7.1.48
   GTP + Uridine => GDP + H+ + UMP  (cytosol)
   Genes: k141_127_1 or k141_128_20 or k141_645_30

36. Xanthine phosphoribosyltransferase, EC 2.4.2.22, 2.4.2.8
   5-Phospho-alpha-D-ribose 1-diphosphate + Xanthine => Diphosphate + Xanthosine 5'-phosphate  (cytosol)
   Genes: k141_194_3 or k141_490_84 or k141_590_5 or k141_717_4

37. 5'-nucleotidase (XMP), EC 3.1.3.5
   H2O + Xanthosine 5'-phosphate => Phosphate + Xanthosine  (cytosol)
   Genes: k141_551_8 or k141_647_3

38. Xanthosine hydrolase, EC 3.2.2.1
   H2O + Xanthosine => D-Ribose + Xanthine  (cytosol)
   Genes: k141_652_3

39. Ap4A synthetase, EC 2.7.7
   2 ATP + H+ => P1,P4-Bis(5'-adenosyl) tetraphosphate + Diphosphate  (cytosol)
   Genes: k141_349_3 or k141_590_1 or k141_657_50

40. Ap4A hydrolase, EC 3.6.1.41
   P1,P4-Bis(5'-adenosyl) tetraphosphate + H2O => 2 ADP + 2 H+  (cytosol)

41. ATP amine hydrolysis (spontaneous), EC 3.5.4.17, 3.5.4.18
   ATP + H2O + H+ => ITP + Ammonium  (cytosol)
   Genes: none (spontaneous)

42. Adentylate kinase (ITP)
   AMP + ITP <=> ADP + IDP  (cytosol)
   Genes: k141_779_13 or k141_919_31

43. Nucleoside-triphosphatase (ITP), EC 3.6.1.5
   H2O + ITP => H+ + IDP + Phosphate  (cytosol)
   Genes: k141_910_43

44. Nucleoside triphosphate pyrophosphorylase (itp), EC 3.6.1.-, 3.6.1.8, 3.6.1.9
   H2O + ITP => H+ + IMP + Diphosphate  (cytosol)
   Genes: k141_567_50 or k141_665_2

45. Cytosine deaminase, EC 3.5.4.1
   Cytosine + H2O + H+ => Ammonium + Uracil  (cytosol)
   Genes: k141_854_2

46. Cytidylate kinase (CMP), EC 2.7.4.14, 2.7.4.25
   ATP + CMP <=> ADP + CDP  (cytosol)
   Genes: k141_320_85 or k141_676_7 or k141_825_2

47. Nucleoside-diphosphate kinase (ATP:CDP), EC 2.7.4.6
   ATP + CDP <=> ADP + CTP  (cytosol)
   Genes: k141_222_2 or k141_421_72 or k141_434_1 or k141_779_13 or k141_919_31

48. Nucleoside-triphosphatase (CTP), EC 3.6.1.15, 3.6.1.5
   CTP + H2O => CDP + H+ + Phosphate  (cytosol)
   Genes: k141_324_3 or k141_665_2 or k141_910_43

49. Pyruvate kinase(4), EC 2.7.1.40
   CDP + H+ + Phosphoenolpyruvate => CTP + Pyruvate  (cytosol)
   Genes: k141_434_1

50. Nucleoside triphosphate pyrophosphorylase (ctp), EC 3.6.1.65, 3.6.1.8, 3.6.1.9
   CTP + H2O => CMP + H+ + Diphosphate  (cytosol)
   Genes: k141_106_29 or k141_567_50

51. Ribonucleoside triphosphate reductase  CTP, EC 1.17.4.2
   CTP + Reduced thioredoxin => DCTP + H2O + Oxidized thioredoxin  (cytosol)
   Genes: k141_129_2 or k141_310_21 or k141_910_77 or (k141_129_1 and k141_129_2)

52. DCTP deaminase, EC 3.5.4.13
   DCTP + H2O + H+ => DUTP + Ammonium  (cytosol)
   Genes: k141_687_59

53. DUTP diphosphatase, EC 3.6.1.-, 3.6.1.23, 3.6.1.9
   DUTP + H2O => DUMP + H+ + Diphosphate  (cytosol)
   Genes: k141_344_5 or k141_567_50 or k141_656_15

54. 5'-nucleotidase (dUMP), EC 3.1.3.5, 3.1.3.89
   DUMP + H2O => Deoxyuridine + Phosphate  (cytosol)
   Genes: k141_551_8 or k141_647_3

55. Deoxyuridine kinase (ATP:Deoxyuridine), EC 2.7.1.145, 2.7.1.21
   ATP + Deoxyuridine => ADP + DUMP + H+  (cytosol)
   Genes: k141_337_7 or k141_910_23

56. Thymidylate synthase, EC 2.1.1.45
   DUMP + 5,10-Methylenetetrahydrofolate => 7,8-Dihydrofolate + DTMP  (cytosol)
   Genes: k141_111_1 or k141_320_71

57. DTMP kinase, EC 2.7.4.12, 2.7.4.13, 2.7.4.9
   ATP + DTMP <=> ADP + DTDP  (cytosol)
   Genes: k141_21_2

58. Nucleoside-diphosphate kinase (ATP:dTDP), EC 2.7.4.6
   ATP + DTDP <=> ADP + DTTP  (cytosol)
   Genes: k141_222_2 or k141_421_72 or k141_779_13 or k141_919_31

59. Nucleoside triphosphate pyrophosphorylase (dttp), EC 3.6.1.19, 3.6.1.9
   DTTP + H2O => DTMP + H+ + Diphosphate  (cytosol)
   Genes: k141_567_50 or k141_900_5 or k141_905_110

60. 5'-nucleotidase (dTMP), EC 3.1.3.35, 3.1.3.5, 3.1.3.89
   DTMP + H2O => Phosphate + Thymidine  (cytosol)
   Genes: k141_551_8 or k141_647_3

61. Thymidine kinase (ATP:thymidine), EC 2.7.1.145, 2.7.1.21
   ATP + Thymidine => ADP + DTMP + H+  (cytosol)
   Genes: k141_337_7 or k141_910_23

62. Uridylate kinase (dUMP), EC 2.7.4.13, 2.7.4.4, 2.7.4.9
   ATP + DUMP <=> ADP + DUDP  (cytosol)
   Genes: k141_21_2 or k141_757_2 or k141_825_2 or k141_910_53 or k141_919_31

63. Nucleoside-diphosphate kinase (ATP:dUDP), EC 2.7.4.6
   ATP + DUDP <=> ADP + DUTP  (cytosol)
   Genes: k141_222_2 or k141_421_72 or k141_779_13 or k141_919_31

64. Nucleoside-diphosphate kinase (ATP:dCDP), EC 2.7.4.6
   ATP + DCDP <=> ADP + DCTP  (cytosol)
   Genes: k141_222_2 or k141_421_72 or k141_779_13 or k141_919_31

65. Nucleoside triphosphate pyrophosphorylase (dctp), EC 3.6.1.12, 3.6.1.65, 3.6.1.9
   DCTP + H2O => DCMP + H+ + Diphosphate  (cytosol)
   Genes: k141_106_29 or k141_567_50

66. Cytidylate kinase (dCMP), EC 2.7.4.13, 2.7.4.14, 2.7.4.25
   ATP + DCMP <=> ADP + DCDP  (cytosol)
   Genes: k141_320_85 or k141_825_2

67. 5'-nucleotidase (dCMP), EC 3.1.3.5, 3.1.3.89
   DCMP + H2O => Deoxycytidine + Phosphate  (cytosol)
   Genes: k141_551_8 or k141_647_3

68. Deoxycytidine deaminase, EC 3.5.4.5
   Deoxycytidine + H2O + H+ => Deoxyuridine + Ammonium  (cytosol)
   Genes: k141_687_59 or k141_897_9

69. Ribonucleoside-triphosphate reductase (CTP) (flavodoxin)
   CTP + Flavodoxin (reduced) - obsolete => DCTP + Flavodoxin (oxidized) - obsolete + H2O  (cytosol)
   Genes: k141_129_2 or (k141_129_1 and k141_129_2) or (k141_129_2 and k141_750_76) or (k141_129_2 and k141_760_23) or (k141_129_1 and k141_129_2 and k141_750_76) or (k141_129_1 and k141_129_2 and k141_760_23)

70. Ribonucleoside-diphosphate reductase (CDP), EC 1.17.4.1
   CDP + Reduced thioredoxin => DCDP + H2O + Oxidized thioredoxin  (cytosol)
   Genes: k141_244_16 or k141_910_136 or k141_910_77 or (k141_128_57 and k141_244_16) or (k141_244_15 and k141_244_16) or (k141_244_16 and k141_310_57) or (k141_244_16 and k141_750_10) or (k141_244_16 and k141_910_77)

71. Ribonucleoside-diphosphate reductase (CDP) (glutaredoxin)
   CDP + Glutaredoxin (reduced) => DCDP + Glutaredoxin (oxidized) + H2O  (cytosol)
   Genes: k141_244_16 or (k141_244_15 and k141_244_16)

72. GTP diphosphohydrolase, EC 3.6.1.5
   GTP + 2 H2O => GMP + 2 H+ + 2 Phosphate  (cytosol)
   Genes: k141_197_5

73. GTP amine hydrolysis (spontaneous)
   GTP + H2O + H+ => Ammonium + XTP  (cytosol)
   Genes: none (spontaneous)

74. Nucleoside triphosphate pyrophosphorylase (xtp), EC 3.6.1.-, 3.6.1.66
   H2O + XTP => H+ + Diphosphate + Xanthosine 5'-phosphate  (cytosol)
   Genes: k141_567_50 or k141_665_2

75. Guanylate cyclase, EC 4.6.1.1, 4.6.1.2
   GTP => 3',5'-Cyclic GMP + Diphosphate  (cytosol)
   Genes: k141_750_83

76. 3',5'-cyclic-nucleotide phosphodiesterase, EC 3.1.4.17, 3.1.4.35
   3',5'-Cyclic GMP + H2O => GMP + H+  (cytosol)
   Genes: k141_141_2 or k141_687_24

77. Nucleoside-diphosphate kinase (ATP:GDP), EC 2.7.4.6
   ATP + GDP <=> ADP + GTP  (cytosol)
   Genes: k141_222_2 or k141_421_72 or k141_434_1 or k141_779_13 or k141_919_31

78. Nucleoside-diphosphate kinase (ATP:UDP), EC 2.7.4.6
   ATP + UDP <=> ADP + UTP  (cytosol)
   Genes: k141_222_2 or k141_421_72 or k141_779_13 or k141_919_31

79. Nucleoside triphosphate pyrophosphorylase (utp), EC 3.6.1.8, 3.6.1.9
   H2O + UTP => H+ + Diphosphate + UMP  (cytosol)
   Genes: k141_567_50 or k141_900_5 or k141_905_110

80. Ribonucleoside triphosphate reductase  UTP, EC 1.17.4.2
   Reduced thioredoxin + UTP => DUTP + H2O + Oxidized thioredoxin  (cytosol)
   Genes: k141_129_2 or k141_310_21 or k141_910_77 or (k141_129_1 and k141_129_2)

81. Ribonucleoside-triphosphate reductase (UTP) (flavodoxin)
   Flavodoxin (reduced) - obsolete + UTP => DUTP + Flavodoxin (oxidized) - obsolete + H2O  (cytosol)
   Genes: k141_129_2 or (k141_129_1 and k141_129_2) or (k141_129_2 and k141_750_76) or (k141_129_2 and k141_760_23) or (k141_129_1 and k141_129_2 and k141_750_76) or (k141_129_1 and k141_129_2 and k141_760_23)

82. Nicotinate-nucleotide adenylyltransferase, EC 2.7.7.1, 2.7.7.18
   ATP + H+ + Nicotinate D-ribonucleotide <=> Deamino-NAD+ + Diphosphate  (cytosol)
   Genes: k141_310_38 or k141_492_3

83. 5'-nucleotidase (XMP), EC 3.1.3.5
   H2O + Xanthosine 5'-phosphate => Phosphate + Xanthosine  (periplasm)
   Genes: k141_647_3

84. 5'-nucleotidase (dIMP) (periplasm)
   DIMP C10H12N4O7P + H2O => Deoxyinosine + Phosphate  (periplasm)
   Genes: k141_647_3

85. 5'-nucleotidase (dUMP), EC 3.1.3.5, 3.1.3.89
   DUMP + H2O => Deoxyuridine + Phosphate  (periplasm)
   Genes: k141_647_3

86. 5'-nucleotidase (UMP), EC 3.1.3.5
   H2O + UMP => Phosphate + Uridine  (periplasm)
   Genes: k141_592_52 or k141_647_3

87. 5'-nucleotidase (dCMP), EC 3.1.3.5, 3.1.3.89
   DCMP + H2O => Deoxycytidine + Phosphate  (periplasm)
   Genes: k141_647_3

88. 5'-nucleotidase (CMP), EC 3.1.3.5, 3.1.3.91
   CMP + H2O => Cytidine + Phosphate  (cytosol)
   Genes: k141_551_8 or k141_647_3

89. Cytidine deaminase, EC 3.5.4.5
   Cytidine + H2O + H+ => Ammonium + Uridine  (cytosol)
   Genes: k141_897_9

90. ATP:cytidine 5'-phosphotransferase, EC 2.7.1.213, 2.7.1.48
   ATP + Cytidine => ADP + CMP + H+  (cytosol)
   Genes: k141_127_1 or k141_645_30

91. Cytidine kinase (GTP), EC 2.7.1.213, 2.7.1.48
   Cytidine + GTP => CMP + GDP + H+  (cytosol)
   Genes: k141_127_1 or k141_128_20 or k141_645_30

92. 5'-nucleotidase (dTMP), EC 3.1.3.35, 3.1.3.5, 3.1.3.89
   DTMP + H2O => Phosphate + Thymidine  (periplasm)
   Genes: k141_647_3

93. 5'-nucleotidase (dAMP), EC 3.1.3.5, 3.1.3.89
   DAMP + H2O => Deoxyadenosine + Phosphate  (periplasm)
   Genes: k141_647_3

94. 5'-nucleotidase (AMP), EC 3.1.3.5
   AMP + H2O => Adenosine + Phosphate  (cytosol)
   Genes: k141_324_3 or k141_551_8 or k141_647_3

95. Adenosine deaminase, EC 3.5.4.4
   Adenosine + H2O + H+ => Inosine + Ammonium  (cytosol)
   Genes: k141_854_2

96. Adenosine kinase, EC 2.7.1.20, 2.7.1.74
   Adenosine + ATP => ADP + AMP + H+  (cytosol)
   Genes: k141_533_39 or k141_779_13 or k141_919_31

97. 5'-nucleotidase (dGMP), EC 3.1.3.5, 3.1.3.89
   DGMP + H2O => Deoxyguanosine + Phosphate  (periplasm)
   Genes: k141_647_3

98. Nucleoside-triphosphatase (GTP), EC 3.6.1.15, 3.6.1.5, 3.6.5.1, 3.6.5.2, 3.6.5.3, 3.6.5.4, 3.6.5.5, 3.6.5.6
   GTP + H2O => GDP + H+ + Phosphate  (cytosol)
   Genes: k141_471_4 or k141_602_2 or k141_90_30 or k141_910_43 or k141_919_6 or (k141_665_2 and k141_919_6 and k141_919_7)

99. Nucleoside triphosphate pyrophosphorylase (gtp), EC 3.6.1.-, 3.6.1.8, 3.6.1.9
   GTP + H2O => GMP + H+ + Diphosphate  (cytosol)
   Genes: k141_533_98 or k141_567_50 or k141_884_4

100. Nucleoside triphosphate pyrophosphorylase (atp), EC 3.6.1.8, 3.6.1.9
   ATP + H2O => AMP + H+ + Diphosphate  (cytosol)
   Genes: k141_567_50

101. Nucleoside triphosphate tripolyhydrolase
   GTP + H2O => Guanosine + Inorganic triphosphate  (cytosol)
   Genes: k141_656_5

102. Pyruvate kinase(2), EC 2.7.1.40
   H+ + Phosphoenolpyruvate + UDP => Pyruvate + UTP  (cytosol)
   Genes: k141_434_1

103. Pyruvate kinase(3), EC 2.7.1.40
   GDP + H+ + Phosphoenolpyruvate => GTP + Pyruvate  (cytosol)
   Genes: k141_434_1

104. Ribonucleoside-diphosphate reductase (ADP), EC 1.17.4.1
   ADP + Reduced thioredoxin => DADP + H2O + Oxidized thioredoxin  (cytosol)
   Genes: k141_244_16 or k141_910_136 or k141_910_77 or (k141_128_57 and k141_244_16) or (k141_244_15 and k141_244_16) or (k141_244_15 and k141_910_136) or (k141_244_16 and k141_310_57) or (k141_244_16 and k141_750_10) or (k141_244_16 and k141_910_77)

105. Deoxyadenylate kinase, EC 2.7.4.11, 2.7.4.13, 2.7.4.3
   ATP + DAMP <=> ADP + DADP  (cytosol)
   Genes: k141_779_13 or k141_919_31

106. Nucleoside-diphosphate kinase (ATP:dADP), EC 2.7.4.6
   ATP + DADP <=> ADP + DATP  (cytosol)
   Genes: k141_222_2 or k141_421_72 or k141_779_13 or k141_919_31

107. DATP amine hydrolysis (spontaneous)
   DATP + H2O + H+ => DITP(4-) + Ammonium  (cytosol)
   Genes: none (spontaneous)

108. Nucleoside-triphosphatase (dITP)
   DITP(4-) + H2O => DIDP; 2'-deoxyinosine-5'-diphosphate(3-) + H+ + Phosphate  (cytosol)
   Genes: k141_665_2

109. Nucleoside triphosphate pyrophosphorylase (ditp), EC 3.6.1.-, 3.6.1.66
   DITP(4-) + H2O => DIMP C10H12N4O7P + H+ + Diphosphate  (cytosol)
   Genes: k141_567_50 or k141_665_2

110. 5'-nucleotidase (dIMP)
   DIMP C10H12N4O7P + H2O => Deoxyinosine + Phosphate  (cytosol)
   Genes: k141_551_8

111. Nucleoside triphosphate pyrophosphorylase (datp), EC 3.6.1.19, 3.6.1.9
   DATP + H2O => DAMP + H+ + Diphosphate  (cytosol)
   Genes: k141_567_50

112. 5'-nucleotidase (dAMP), EC 3.1.3.5, 3.1.3.89
   DAMP + H2O => Deoxyadenosine + Phosphate  (cytosol)
   Genes: k141_551_8 or k141_647_3

113. Deoxyadenosine deaminase, EC 3.5.4.4
   Deoxyadenosine + H2O + H+ => Deoxyinosine + Ammonium  (cytosol)
   Genes: k141_854_2

114. Ribonucleoside-diphosphate reductase (ADP) (glutaredoxin)
   ADP + Glutaredoxin (reduced) => DADP + Glutaredoxin (oxidized) + H2O  (cytosol)
   Genes: k141_244_16 or (k141_244_15 and k141_244_16)

115. Ribonucleoside-diphosphate reductase (GDP), EC 1.17.4.1
   GDP + Reduced thioredoxin => DGDP + H2O + Oxidized thioredoxin  (cytosol)
   Genes: k141_244_16 or k141_910_136 or k141_910_77 or (k141_128_57 and k141_244_16) or (k141_244_15 and k141_244_16) or (k141_244_16 and k141_310_57) or (k141_244_16 and k141_750_10) or (k141_244_16 and k141_910_77)

116. Deoxyguanylate kinase (dGMP:ATP), EC 2.7.4.12, 2.7.4.13, 2.7.4.8
   ATP + DGMP <=> ADP + DGDP  (cytosol)
   Genes: k141_139_3 or k141_310_37

117. Nucleoside-diphosphate kinase (ATP:dGDP), EC 2.7.4.6
   ATP + DGDP <=> ADP + DGTP  (cytosol)
   Genes: k141_222_2 or k141_421_72 or k141_779_13 or k141_919_31

118. Nucleoside triphosphate pyrophosphorylase (dgtp), EC 3.6.1.-, 3.6.1.19, 3.6.1.9
   DGTP + H2O => DGMP + H+ + Diphosphate  (cytosol)
   Genes: k141_533_98 or k141_567_50 or k141_884_4

119. 5'-nucleotidase (dGMP), EC 3.1.3.5, 3.1.3.89
   DGMP + H2O => Deoxyguanosine + Phosphate  (cytosol)
   Genes: k141_551_8 or k141_647_3

120. Nucleoside triphosphate tripolyhydrolase, EC 3.1.5.1
   DGTP + H2O => Deoxyguanosine + Inorganic triphosphate  (cytosol)
   Genes: k141_656_5

121. Ribonucleoside-diphosphate reductase (GDP) (glutaredoxin)
   GDP + Glutaredoxin (reduced) => DGDP + Glutaredoxin (oxidized) + H2O  (cytosol)
   Genes: k141_244_16 or (k141_244_15 and k141_244_16)

122. Ribonucleoside-diphosphate reductase (UDP), EC 1.17.4.1
   Reduced thioredoxin + UDP => DUDP + H2O + Oxidized thioredoxin  (cytosol)
   Genes: k141_244_16 or k141_910_136 or k141_910_77 or (k141_128_57 and k141_244_16) or (k141_244_15 and k141_244_16) or (k141_244_15 and k141_910_136) or (k141_244_16 and k141_310_57) or (k141_244_16 and k141_750_10) or (k141_244_16 and k141_910_77)

123. Ribonucleoside-diphosphate reductase (UDP) (glutaredoxin)
   Glutaredoxin (reduced) + UDP => DUDP + Glutaredoxin (oxidized) + H2O  (cytosol)
   Genes: k141_244_16 or (k141_244_15 and k141_244_16)

124. Ribonucleoside triphosphate reductase  ATP, EC 1.17.4.2
   ATP + Reduced thioredoxin => DATP + H2O + Oxidized thioredoxin  (cytosol)
   Genes: k141_129_2 or k141_310_21 or k141_910_77 or (k141_129_1 and k141_129_2)

125. Ribonucleoside-triphosphate reductase (ATP) (flavodoxin)
   ATP + Flavodoxin (reduced) - obsolete => DATP + Flavodoxin (oxidized) - obsolete + H2O  (cytosol)
   Genes: k141_129_2 or (k141_129_1 and k141_129_2) or (k141_129_2 and k141_750_76) or (k141_129_2 and k141_760_23) or (k141_129_1 and k141_129_2 and k141_750_76) or (k141_129_1 and k141_129_2 and k141_760_23)

126. Ribonucleoside triphosphate reductase  GTP, EC 1.17.4.2
   GTP + Reduced thioredoxin => DGTP + H2O + Oxidized thioredoxin  (cytosol)
   Genes: k141_129_2 or k141_310_21 or k141_910_77 or (k141_129_1 and k141_129_2)

127. Ribonucleoside-triphosphate reductase (GTP) (flavodoxin)
   Flavodoxin (reduced) - obsolete + GTP => DGTP + Flavodoxin (oxidized) - obsolete + H2O  (cytosol)
   Genes: k141_129_2 or (k141_129_1 and k141_129_2) or (k141_129_2 and k141_750_76) or (k141_129_2 and k141_760_23) or (k141_129_1 and k141_129_2 and k141_750_76) or (k141_129_1 and k141_129_2 and k141_760_23)